Pyrimidine metabolism in Mycoplasmoides pneumoniae 51494
Subsystem of 1263758.3 (emmamglass/Bacterial_Pathogens_GENRE_Database), a genome-scale metabolic model of Mycoplasmoides pneumoniae 51494. It holds 49 reactions and 31 genes.
The model file names no subsystems; reactions are grouped by the subsystem or pathway that their identifiers have in BiGG, VMH, KEGG or MetaCyc, so a group may be only a fragment of its pathway.
Identifiers like mpj:MPNE_0523 are KEGG genes, often of other species, which seem to stand in for this genome's matching genes.

1. CARBPSYN-RXN (rxn38060_c), EC 6.3.5.5
   L-Glutamine + H2CO3 + H2O + 2 ATP -> L-Glutamate + Carbamoylphosphate + 2 ADP + Phosphate + 2 H+  (cytosol)
   Genes: haxi:HAALTHF_04080n

2. Deoxycytidine Triphosphate:Dna Deoxynucleotidyltransferase (Dna-Directed) (rxn05818_c), EC 2.7.7.7
   PPi -> dCTP  (cytosol)
   Genes: mpj:MPNE_0523 or mpn:MPN618 or mpn:MPN001 or mpn:MPN007 or mpn:MPN378 or mpn:MPN379 or cts:Ctha_0031 or mpb:C985_0036

3. dCTP:cytidine 5'-phosphotransferase (rxn01705_c), EC 2.7.1.48
   dCTP + Cytidine <-> CMP + H+ + dCDP  (cytosol)
   Genes: mpn:MPN561

4. Cytidylate Kinase (rxn28376_c), EC 2.7.4.14, 2.7.4.25
   dCMP + ATP + H+ <-> dCDP + ADP  (cytosol)
   Genes: mpm:MPNA4760

5. 2'-Deoxycytidine diphosphate:oxidized-thioredoxin 2'-oxidoreductase (rxn30430_c), EC 1.17.4.1
   CDP + trdrd <-> H2O + dCDP + trdox  (cytosol)
   Genes: mpn:MPN322 or pzi:CWO85_01355 or mpn:MPN324

6. dCTP:uridine 5'-phosphotransferase (rxn01674_c), EC 2.7.1.48
   Uridine + dCTP <-> H+ + UMP + dCDP  (cytosol)
   Genes: mpn:MPN561

7. Ump Kinase (rxn32095_c), EC 2.7.4.14, 2.7.4.22, 2.7.4.4
   UMP + ATP + H+ <-> UDP + ADP  (cytosol)
   Genes: mpm:MPNA4760 or mpm:MPNA6320

8. Rxnqt-4150 (rxn31059_c), EC 3.1.3.5
   H2O + UMP -> Phosphate + Uridine  (cytosol)
   Genes: upr:UP3_c0081

9. Cytidine Deaminase (rxn33463_c), EC 3.5.4.5
   Cytidine + H2O + H+ <-> Uridine + NH3  (cytosol)
   Genes: mpn:MPN065

10. ITP:uridine 5'-phosphotransferase (rxn00715_c), EC 2.7.1.48
   ITP + Uridine <-> H+ + IDP + UMP  (cytosol)
   Genes: mpn:MPN561

11. ITP:cytidine 5'-phosphotransferase (rxn00707_c), EC 2.7.1.48
   ITP + Cytidine <-> CMP + H+ + IDP  (cytosol)
   Genes: mpn:MPN561

12. dUTP:uridine 5'-phosphotransferase (rxn01679_c), EC 2.7.1.48
   dUTP + Uridine <-> H+ + UMP + dUDP  (cytosol)
   Genes: mpn:MPN561

13. dGTP:uridine 5'-phosphotransferase (rxn01370_c), EC 2.7.1.48
   dGTP + Uridine <-> H+ + UMP + dGDP  (cytosol)
   Genes: mpn:MPN561

14. GTP:uridine 5'-phosphotransferase (rxn38833_c), EC 2.7.1.48
   GTP + Uridine <-> GDP + H+ + UMP  (cytosol)
   Genes: mpn:MPN561

15. UTP:uridine 5'-phosphotransferase (rxn00712_c), EC 2.7.1.48
   UTP + Uridine <-> UDP + H+ + UMP  (cytosol)
   Genes: mpn:MPN561

16. dTTP:uridine 5'-phosphotransferase (rxn01516_c), EC 2.7.1.48
   Uridine + TTP <-> H+ + UMP + dTDP  (cytosol)
   Genes: mpn:MPN561

17. ATP:uridine 5'-phosphotransferase (rxn38831_c), EC 2.7.1.48
   ATP + Uridine <-> ADP + H+ + UMP  (cytosol)
   Genes: mpn:MPN561

18. dATP:uridine 5'-phosphotransferase (rxn01129_c), EC 2.7.1.48
   dATP + Uridine <-> H+ + UMP + dADP  (cytosol)
   Genes: mpn:MPN561

19. dATP:cytidine 5'-phosphotransferase (rxn01128_c), EC 2.7.1.48
   dATP + Cytidine <-> CMP + H+ + dADP  (cytosol)
   Genes: mpn:MPN561

20. Thymidylate Kinase (rxn33672_c), EC 2.7.4.12, 2.7.4.13, 2.7.4.9
   dTMP + ATP + H+ <-> dTDP + ADP  (cytosol)
   Genes: mpn:MPN006

21. dTTP:cytidine 5'-phosphotransferase (rxn01515_c), EC 2.7.1.48
   TTP + Cytidine <-> CMP + H+ + dTDP  (cytosol)
   Genes: mpn:MPN561

22. dGTP:cytidine 5'-phosphotransferase (rxn01510_c), EC 2.7.1.48
   dGTP + Cytidine <-> CMP + H+ + dGDP  (cytosol)
   Genes: mpn:MPN561

23. ATP:dUMP phosphotransferase (rxn30447_c), EC 2.7.4.4, 2.7.4.9
   dUMP + ATP + H+ <-> dUDP + ADP  (cytosol)
   Genes: mpn:MPN006

24. 2'-Deoxyuridine 5'-diphosphate:oxidized-thioredoxin (rxn30431_c), EC 1.17.4.1
   trdrd + UDP <-> trdox + H2O + dUDP  (cytosol)
   Genes: mpn:MPN322 or pzi:CWO85_01355 or mpn:MPN324

25. dUTP:cytidine 5'-phosphotransferase (rxn01706_c), EC 2.7.1.48
   dUTP + Cytidine <-> CMP + H+ + dUDP  (cytosol)
   Genes: mpn:MPN561

26. Thioredoxin Reductase (Nadph) (rxn32758_c), EC 1.6.4.5, 1.8.1.9
   NADPH + H+ + trdox <-> NADP + trdrd  (cytosol)
   Genes: mkn:MKAN_27165 or mpn:MPN240

27. Deoxythymidine Triphosphate:Dna Deoxynucleotidyltransferase (Dna-Directed) (rxn05819_c), EC 2.7.7.7
   PPi -> TTP  (cytosol)
   Genes: mpj:MPNE_0523 or mpn:MPN618 or mpn:MPN001 or mpn:MPN007 or mpn:MPN378 or mpn:MPN379 or cts:Ctha_0031 or mpb:C985_0036

28. Cytidylate Kinase (rxn27766_c), EC 2.7.4.14, 2.7.4.25
   ATP + CMP + H+ <-> CDP + ADP  (cytosol)
   Genes: mpm:MPNA4760

29. UTP:RNA uridylyltransferase (rxn05848_c), EC 2.7.7.48, 2.7.7.52, 2.7.7.6
   PPi -> UTP  (cytosol)
   Genes: mpn:MPN515 or mpn:MPN024 or mpn:MPN516 or mpm:MPNA1910 or mfv:Mfer_0442

30. UTP:cytidine 5'-phosphotransferase (rxn00368_c), EC 2.7.1.48
   UTP + Cytidine <-> UDP + CMP + H+  (cytosol)
   Genes: mpn:MPN561

31. Ctp:Rna Cytidylyltransferase (Dna-Directed) (rxn05847_c), EC 2.7.7.48, 2.7.7.6
   PPi -> CTP  (cytosol)
   Genes: mpn:MPN515 or mpn:MPN024 or mpn:MPN516 or mpm:MPNA1910 or mfv:Mfer_0442

32. 2',3'-Cyclic UMP 3'-nucleotidohydrolase (rxn19341_c), EC 3.1.4.16
   2',3'-Cyclic UMP + H2O <-> 3'-UMP + H+  (cytosol)
   Genes: upr:UP3_c0081

33. 3'-nucleotidase (3'-UMP) (rxn17767_c), EC 3.1.3.6
   H2O + 3'-UMP -> Phosphate + Uridine  (cytosol)
   Genes: upr:UP3_c0081

34. Cytidine-5'-Monophosphate Phosphohydrolase (rxn32982_c), EC 3.1.3.5, 3.1.3.91
   H2O + CMP -> Phosphate + Cytidine  (cytosol)
   Genes: upr:UP3_c0081

35. ATP:cytidine 5'-phosphotransferase (rxn00365_c), EC 2.7.1.-, 2.7.1.213, 2.7.1.48
   ATP + Cytidine <-> ADP + CMP + H+  (cytosol)
   Genes: mpn:MPN561

36. GTP:cytidine 5'-phosphotransferase (rxn00369_c), EC 2.7.1.-, 2.7.1.48
   GTP + Cytidine <-> GDP + CMP + H+  (cytosol)
   Genes: mpn:MPN561

37. 2',3'-Cyclic CMP 3'-nucleotidohydrolase (rxn19340_c), EC 3.1.4.16
   2',3'-Cyclic CMP + H2O <-> 3'-CMP + H+  (cytosol)
   Genes: upr:UP3_c0081

38. 3'-nucleotidase (3'-cMP) (rxn17766_c), EC 3.1.3.6
   H2O + 3'-CMP -> Phosphate + Cytidine  (cytosol)
   Genes: upr:UP3_c0081

39. Thymidine:Phosphate Deoxy-Alpha-D-Ribosyltransferase (rxn01146_c), EC 2.4.2.2, 2.4.2.4
   Thymidine + Phosphate <-> deoxyribose-1-phosphate + Thymine  (cytosol)
   Genes: mpn:MPN064

40. deoxyuridine:orthophosphate 2-deoxy-D-ribosyltransferase (rxn01799_c), EC 2.4.2.1, 2.4.2.23, 2.4.2.3
   Deoxyuridine + Phosphate <-> Uracil + deoxyribose-1-phosphate  (cytosol)
   Genes: mpn:MPN064 or mpn:MPN062

41. UMP diphosphorylase (rxn29942_c), EC 2.4.2.9
   Uracil + PRPP -> PPi + H+ + UMP  (cytosol)
   Genes: mpn:MPN033

42. Deoxycytidine aminohydrolase (rxn01800_c), EC 3.5.4.14, 3.5.4.5
   Deoxycytidine + H2O + H+ <-> NH3 + Deoxyuridine  (cytosol)
   Genes: mpn:MPN065

43. ATP:deoxyuridine 5'-phosphotransferase (rxn01518_c), EC 2.7.1.21
   ATP + Deoxyuridine <-> ADP + H+ + dUMP  (cytosol)
   Genes: mpm:MPNA0440

44. 5,10-Methylenetetrahydrofolate:dUMP C-methyltransferase (rxn32556_c), EC 2.1.1.45
   5-10-Methylenetetrahydrofolate + dUMP -> Dihydrofolate + dTMP  (cytosol)
   Genes: mpm:MPNA3200

45. 5'-nucleotidase (dTMP) (rxn29955_c), EC 3.1.3.35, 3.1.3.5
   H2O + dTMP -> Phosphate + Thymidine  (cytosol)
   Genes: upr:UP3_c0081

46. ATP:thymidine 5'-phosphotransferase (rxn01143_c), EC 2.7.1.21
   Thymidine + ATP <-> dTMP + ADP + H+  (cytosol)
   Genes: mpm:MPNA0440

47. 5'-Nucleotidase (Dump) (rxn29956_c), EC 3.1.3.5
   H2O + dUMP -> Phosphate + Deoxyuridine  (cytosol)
   Genes: upr:UP3_c0081

48. ATP:deoxycitidine 5'-phosphotransferase (rxn01220_c), EC 2.7.1.145, 2.7.1.74
   ATP + Deoxycytidine <-> ADP + H+ + dCMP  (cytosol)
   Genes: mpm:MPNA3860

49. 5'-Nucleotidase (Dcmp) (rxn29952_c), EC 3.1.3.-, 3.1.3.5
   H2O + dCMP -> Phosphate + Deoxycytidine  (cytosol)
   Genes: upr:UP3_c0081

Genes: haxi:HAALTHF_04080n, mpn:MPN064, mpn:MPN062, mpn:MPN065, mpj:MPNE_0523, mpn:MPN618, mpn:MPN001, mpn:MPN007, mpn:MPN378, mpn:MPN379, cts:Ctha_0031, mpb:C985_0036, mpn:MPN006, mpm:MPNA4760, mpm:MPNA6320, mpm:MPNA3200, mpn:MPN515, mpn:MPN024, mpn:MPN516, mpm:MPNA1910, mfv:Mfer_0442, mpm:MPNA3860, mpn:MPN033, upr:UP3_c0081, mpn:MPN322, pzi:CWO85_01355, mpn:MPN324, mkn:MKAN_27165, mpn:MPN240, mpm:MPNA0440, mpn:MPN561